One subsystem of Path2Models BMID000000142379, a genome-scale metabolic model of Pan paniscus: 8 reactions and 9 genes.
The model assigns no subsystems; reactions are grouped by the KEGG pathway of their KEGG reaction, so a group may be only a fragment of its pathway. Arrows are two-way because the pipeline did not curate directions.

1. MNXR59969_i, EC 2.4.1.134
   UDP + 3-beta-D-Galactosyl-4-beta-D-galactosyl-O-beta-D-xylosylprotein ⇌ UDP-alpha-D-galactose + MNXM9277  (intracellular)
   Genes: B3GALT6
   KEGG R05927

2. MNXR59968_i, EC 2.4.1.133
   UDP + MNXM9277 ⇌ UDP-alpha-D-galactose + D-Xylosylprotein  (intracellular)
   Genes: B4GALT7
   KEGG R05926

3. MNXR59967_i, EC 2.4.2.26
   H(+) + UDP + D-Xylosylprotein ⇌ UDP-alpha-D-xylose + Protein serine  (intracellular)
   Genes: XYLT1 or XYLT2
   KEGG R05925

4. MNXR59976_i, EC 2.4.1.225
   UDP + MNXM9333 ⇌ alpha-N-Acetyl-D-glucosaminyl-(1->4)-beta-D-glucuronosyl-(1->3)-beta-D-galactosyl-(1->3)-beta-D-galactosyl-(1->4)-beta-D-xylosylproteoglycan + UDP-alpha-D-glucuronate(3-)  (intracellular)
   Genes: EXT2 or EXT1
   KEGG R05935

5. UDP-N-acetyl-D-glucosamine:beta-D-glucuronosyl-(1->3)-beta-D-galactosyl-(1->3)-beta-D-galactosyl-(1->4)-beta-D-xylosyl-proteoglycan, EC 2.4.1.223
   H(+) + UDP + alpha-N-Acetyl-D-glucosaminyl-(1->4)-beta-D-glucuronosyl-(1->3)-beta-D-galactosyl-(1->3)-beta-D-galactosyl-(1->4)-beta-D-xylosylproteoglycan ⇌ UDP-N-acetyl-alpha-D-glucosamine(2-) + 3-beta-D-Glucuronosyl-3-beta-D-galactosyl-4-beta-D-galactosyl-O-beta-D-xylosylprotein  (intracellular)
   Genes: EXTL2 or EXTL3
   KEGG R05930, R07397

6. MNXR59977_i, EC 2.4.1.224
   UDP-N-acetyl-alpha-D-glucosamine(2-) + MNXM9333 ⇌ MNXM13392 + UDP  (intracellular)
   Genes: EXTL1 or EXTL3
   KEGG R05936

7. MNXR61388_i, EC 2.4.1.225
   UDP + MNXM97345 ⇌ MNXM13392 + UDP-alpha-D-glucuronate(3-)  (intracellular)
   Genes: EXT2 or EXT1
   KEGG R10138

8. MNXR61389_i, EC 2.4.1.224
   UDP + MNXM97623 ⇌ UDP-N-acetyl-alpha-D-glucosamine(2-) + MNXM97345  (intracellular)
   Genes: EXT2 or EXT1
   KEGG R10139

Subsystem: Glycosaminoglycan biosynthesis - heparan sulfate / heparin